Cardiolipin Biosynthesis CL(13:0/a-15:0/i-20:0/24:0) (PW272903)

Organism: Mus musculus
Category: Metabolic
Propagated by homology from PW198412

Summary:
Cardiolipin (CL) is an important component of the inner mitochondrial membrane where it constitutes about 20% of the total lipid composition. It is essential for the optimal function of numerous enzymes that are involved in mitochondrial energy metabolism (Wikipedia). Cardiolipin biosynthesis occurs mainly in the mitochondria, but there also exists an alternative synthesis route for CDP-diacylglycerol that takes place in the endoplasmic reticulum. This second route may supplement this pathway. All membrane-localized enzymes are coloured dark green in the image. First, dihydroxyacetone phosphate (or glycerone phosphate) from glycolysis is used by the cytosolic enzyme glycerol-3-phosphate dehydrogenase [NAD(+)] to synthesize sn-glycerol 3-phosphate. Second, the mitochondrial outer membrane enzyme glycerol-3-phosphate acyltransferase esterifies an acyl-group to the sn-1 position of sn-glycerol 3-phosphate to form 1-acyl-sn-glycerol 3-phosphate (lysophosphatidic acid or LPA). Third, the enzyme 1-acyl-sn-glycerol-3-phosphate acyltransferase converts LPA into phosphatidic acid (PA or 1,2-diacyl-sn-glycerol 3-phosphate) by esterifying an acyl-group to the sn-2 position of the glycerol backbone. PA is then transferred to the inner mitochondrial membrane to continue cardiolipin synthesis. Fourth, magnesium-dependent phosphatidate cytidylyltransferase catalyzes the conversion of PA into CDP-diacylglycerol. Fifth, CDP-diacylglycerol--glycerol-3-phosphate 3-phosphatidyltransferase synthesizes phosphatidylglycerophosphate (PGP). Sixth, phosphatidylglycerophosphatase and protein-tyrosine phosphatase dephosphorylates PGP to form phosphatidylglycerol (PG). Last, cardiolipin synthase catalyzes the synthesis of cardiolipin by transferring a phosphatidyl group from a second CDP-diacylglycerol to PG. It requires a divalent metal cation cofactor.